Comamonas testosteroni S28 (Dengtongchu/Genome-metabolic-model): 4 hydroxyphenylacetate catabolism
Organism: Comamonas testosteroni
7 reactions and 5 genes.
The model file names no subsystems; reactions are grouped by the subsystem or pathway that their identifiers have in BiGG, VMH, KEGG or MetaCyc, so a group may be only a fragment of its pathway.

- 4-Hydroxyphenylacetate + H+ + NADH + O2 => 3-4-Dihydroxyphenylacetate + H2O + NAD+ in the cytosol. 4 hydroxyphenylacetate 3 monooxygenase nadh (EC 1.14.14.9), no gene assigned. MetaNetX MNXR95019.
- 3-4-Dihydroxyphenylacetate + O2 => 2-Hydroxy-5-carboxymethylmuconate-Semialdehyde + H+ in the cytosol. 3 4 dihydroxyphenylacetate 2 3 dioxygenase (EC 1.13.11.15), no gene assigned. Rhea 15633, 15634; KEGG R03303; MetaNetX MNXR94835.
- 2-Hydroxy-5-carboxymethylmuconate-Semialdehyde + H2O + NAD+ => 5-Carboxymethyl-2-hydroxymuconate + 2 H+ + NADH in the cytosol. 4 carboxy 2 hydroxymuconate 6 semialdehyde dehydrogenase (EC 1.1.1.312, 1.2.1.60), no gene assigned. Rhea 15681, 15682; KEGG R04418; MetaNetX MNXR94997.
- 5-Carboxymethyl-2-hydroxymuconate => 5-Carboxy-2-oxohept-3-enedioate in the cytosol. 5 carboxymethyl 2 hydroxymuconate delta isomerase (EC 5.3.3.10), encoded by NODE_12_length_164244_cov_71_978562_39. KEGG R04379; MetaNetX MNXR142618.
- 5-Carboxy-2-oxohept-3-enedioate + H+ => 2-Hydroxyhepta-2-4-dienedioate + CO2 in the cytosol. 5 carboxy 2 oxohept 3 enedioate decarboxylation, encoded by NODE_4_length_520246_cov_54_183304_140 or NODE_4_length_520246_cov_54_183304_443. MetaNetX MNXR142617.
- 2-Hydroxyhepta-2-4-dienedioate + H2O => 4-Hydroxy-2-ketopimelate in the cytosol. 2hh24dd hydratase, encoded by NODE_8_length_334676_cov_62_136907_241. MetaNetX MNXR94799.
- 4-Hydroxy-2-ketopimelate => Pyruvate + Succinic semialdehyde in the cytosol. 4h2kpi Lyase (EC 4.1.2.52), encoded by NODE_17_length_54169_cov_67_935602_31. Rhea 25788, 25789; KEGG R01645; MetaNetX MNXR95000.

Genes: NODE_8_length_334676_cov_62_136907_241, NODE_17_length_54169_cov_67_935602_31, NODE_12_length_164244_cov_71_978562_39, NODE_4_length_520246_cov_54_183304_140, NODE_4_length_520246_cov_54_183304_443